Clostridium difficile 630 (csbl/Jenior_CdifficileGENRE_2021): Lysine biosynthesis
Organism: Clostridioides difficile 630
7 reactions and 4 genes.
The model file names no subsystems; reactions are grouped by the subsystem or pathway that their identifiers have in BiGG, VMH, KEGG or MetaCyc, so a group may be only a fragment of its pathway.

- H2O + Acetyl-CoA + tetrahydrodipicolinate <=> CoA + L-2-Acetamido-6-oxopimelate in the cytosol. Acetyl-CoA:L-2,3,4,5-tetrahydrodipicolinate N2-acetyltransferase (EC 2.3.1.89), encoded by 272563.8.peg.3380.
- LL-2,6-Diaminopimelate <=> meso-2,6-Diaminopimelate in the cytosol. LL-2,6-Diaminoheptanedioate 2-epimerase (EC 5.1.1.7), encoded by 272563.8.peg.2715.
- H+ + meso-2,6-Diaminopimelate => CO2 + L-Lysine in the cytosol. meso-2,6-diaminoheptanedioate carboxy-lyase (L-lysine-forming) (EC 4.1.1.20), encoded by 272563.8.peg.1897 or 272563.8.peg.2160.
- ATP + meso-2,6-Diaminopimelate + UDP-N-acetylmuramoyl-L-alanyl-D-glutamate => ADP + Phosphate + H+ + UDP-N-acetylmuramoyl-L-alanyl-D-gamma-glutamyl-meso-2-6-diaminopimelate in the cytosol. UDP-N-acetylmuramoyl-L-alanyl-D-glutamate:(L)-meso-2,6-diaminoheptanedioate gamma-ligase (ADP-forming) (EC 6.3.2.13), no gene assigned.
- ATP + Ala-Ala + UDP-N-acetylmuramoyl-L-alanyl-D-gamma-glutamyl-meso-2-6-diaminopimelate => ADP + Phosphate + H+ + UDP-N-acetylmuramoyl-L-alanyl-D-glutamyl-6-carboxy-L-lysyl-D-alanyl- D-alanine in the cytosol. UDP-N-acetylmuramoyl-L-alanyl-D-glutamyl-meso-2,6-diaminoheptanedioate:D-alanyl-D-alanine ligase(ADP-forming) (EC 6.3.2.10, 6.3.2.15), no gene assigned.
- ATP + Ala-Ala + UDP-N-acetylmuramoyl-L-alanyl-D-gamma-glutamyl-meso-2-6-diaminopimelate => ADP + Phosphate + H+ + UDP-N-acetylmuramoyl-L-alanyl-D-glutamyl-6-carboxy-L-lysyl-D-alanyl- D-alanine in the cytosol. UDP-N-acetylmuramoyl-L-alanyl-D-glutamyl-meso-2,6-diaminoheptanedioate:D-alanyl-D-alanine ligase(ADP-forming) (EC 6.3.2.10, 6.3.2.15), no gene assigned.
- NAD + tetrahydrodipicolinate <=> NADH + H+ + Dihydrodipicolinate in the cytosol. 2,3,4,5-Tetrahydrodipicolinate:NAD+ oxidoreductase (EC 1.3.1.26), no gene assigned.